De Novo Triacylglycerol Biosynthesis TG(a-25:0/21:0/13:0) (PW164843)

Organism: Bos taurus
Category: Metabolic
Propagated by homology from PW039931

Summary:
A triglyceride (TG, triacylglycerol, TAG, or triacylglyceride) is an ester derived from glycerol and three fatty acids. Triglycerides are the main constituents of body fat in humans and other animals, as well as vegetable fat. They are also present in the blood to enable the bidirectional transference of adipose fat and blood glucose from the liver, and are a major component of human skin oils. (Wikipedia) De novo biosynthesis of triglycerides is also known as the phosphatidic acid pathway, and it is mainly associated with the liver and adipose tissue. All membrane-localized enzymes are coloured dark green in the image. First, dihydroxyacetone phosphate (or glycerone phosphate) from glycolysis is used by the cytosolic enzyme glycerol-3-phosphate dehydrogenase [NAD(+)] to synthesize sn-glycerol 3-phosphate. Second, the mitochondrial outer membrane enzyme glycerol-3-phosphate acyltransferase esterifies an acyl-group to the sn-1 position of sn-glycerol 3-phosphate to form 1-acyl-sn-glycerol 3-phosphate (lysophosphatidic acid or LPA). The next three steps are localized to the endoplasmic reticulum membrane. The enzyme 1-acyl-sn-glycerol-3-phosphate acyltransferase converts LPA into phosphatidic acid (1,2-diacyl-sn-glycerol 3-phosphate) by esterifying an acyl-group to the sn-2 position of the glycerol backbone. Next, magnesium-dependent phosphatidate phosphatase catalyzes the conversion of phosphatidic acid into diacylglycerol. Last, the enzyme diacylglycerol O-acyltransferase synthesizes triacylglycerol from diacylglycerol and a fatty acyl-CoA.

Reactions among these elements:
1. Dihydroxyacetone phosphate + NADH => Glycerol 3-phosphate + NAD; catalysed by Glycerol-3-phosphate dehydrogenase [NAD(+)], cytoplasmic (GPD1)
2. Anteisopentacosanoyl-CoA + Glycerol 3-phosphate => Coenzyme A + LysoPA(a-25:0/0:0); catalysed by Glycerol-3-phosphate acyltransferase (GNPAT)
3. LysoPA(a-25:0/0:0) + Heneicosanoyl-CoA => Coenzyme A + PA(a-25:0/21:0); catalysed by 1-Acyl-sn-glycerol-3-phosphate acyltransferase
4. PA(a-25:0/21:0) + Water => DG(a-25:0/21:0/0:0) + Phosphate; catalysed by Phosphatidate phosphatase
5. DG(a-25:0/21:0/0:0) + Tridecanoyl-CoA => TG(a-25:0/21:0/13:0) + Coenzyme A; catalysed by Diacylglycerol O-acyltransferase

Proteins:
Glycerol-3-phosphate dehydrogenase [NAD(+)], cytoplasmic (GPD1, Q5EA88)

Metabolites:
Anteisopentacosanoyl-CoA; Coenzyme A; DG(a-25:0/21:0/0:0); Dihydroxyacetone phosphate; Glycerol 3-phosphate; Heneicosanoyl-CoA; Hydrogen Ion; LysoPA(a-25:0/0:0); NAD; NADH; PA(a-25:0/21:0); Phosphate; TG(a-25:0/21:0/13:0); Tridecanoyl-CoA; Water